Path2Models BMID000000140815: Inositol phosphate metabolism
Organism: Haemophilus influenzae (strain 86-028NP)
5 reactions and 4 genes.
The model assigns no subsystems; reactions are grouped by the KEGG pathway of their KEGG reaction, so a group may be only a fragment of its pathway. Arrows are two-way because the pipeline did not curate directions.

1. D-glyceraldehyde-3-phosphate aldose-ketose-isomerase, EC 5.3.1.1
   glycerone phosphate <=> D-glyceraldehyde 3-phosphate  (intracellular)
   Genes: NTHI0800 or MetaCyc_GJ89_762_MONOMER

2. 1D-myo-Inositol 4-phosphate phosphohydrolase, EC 3.1.3.25
   H2O + 1D-myo-inositol 4-phosphate(2-) <=> myo-inositol + phosphate  (intracellular)
   Genes: NTHI1108 or MetaCyc_GJ89_1053_MONOMER

3. 1D-myo-Inositol 3-phosphate phosphohydrolase, EC 3.1.3.25
   H2O + 1D-myo-inositol 3-phosphate(2-) <=> myo-inositol + phosphate  (intracellular)
   Genes: NTHI1108 or MetaCyc_GJ89_1053_MONOMER

4. 1D-myo-Inositol 1-phosphate phosphohydrolase, EC 3.1.3.25
   H2O + 1D-myo-inositol 1-phosphate(2-) <=> myo-inositol + phosphate  (intracellular)
   Genes: NTHI1108

5. 1D-myo-inositol-3-phosphate lyase (isomerizing), EC 5.5.1.4
   beta-D-glucose 6-phosphate(2-) <=> 1D-myo-inositol 3-phosphate(2-)  (intracellular)